iFF708 (Sophlechim/Modelagem-in-silico-de-plataformas-microbianas-em-escala-gen-mica): Transport, extracellular (part 1 of 2)
Organism: Saccharomyces cerevisiae S288C
282 reactions and 75 genes.

1. General amino acid permease AGP3
   H(+) [extracellular space] + L-aspartate_C4H7NO4 [extracellular space] ⇌ L-aspartate_C4H7NO4 [cytosol]
   Genes: AGP3

2. Dicarboxylic amino acid permease
   H(+) [extracellular space] + L-aspartate_C4H7NO4 [extracellular space] ⇌ L-aspartate_C4H7NO4 [cytosol]
   Genes: DIP5

3. General amino-acid permease GAP1
   H(+) [extracellular space] + L-aspartate_C4H7NO4 [extracellular space] ⇌ L-aspartate_C4H7NO4 [cytosol]
   Genes: GAP1

4. General amino acid permease AGP3
   L-glutamate_C5H9NO4 [extracellular space] ⇌ L-glutamate_C5H9NO4 [cytosol]
   Genes: AGP3

5. General amino acid permease AGP1
   L-glutamate_C5H9NO4 [extracellular space] ⇌ L-glutamate_C5H9NO4 [cytosol]
   Genes: AGP1

6. Dicarboxylic amino acid permease
   L-glutamate_C5H9NO4 [extracellular space] ⇌ L-glutamate_C5H9NO4 [cytosol]
   Genes: DIP5

7. General amino-acid permease GAP1
   L-glutamate_C5H9NO4 [extracellular space] ⇌ L-glutamate_C5H9NO4 [cytosol]
   Genes: GAP1

8. Sugar transporter STL1
   L-glutamate_C5H9NO4 [extracellular space] ⇌ L-glutamate_C5H9NO4 [cytosol]
   Genes: STL1

9. Sugar transporter STL1
   L-glutamate_C5H9NO4 [extracellular space] ⇌ L-glutamate_C5H9NO4 [cytosol]
   Genes: STL1

10. Inorganic phosphate transporter
   H(+) [extracellular space] + phosphate_H3O4P [extracellular space] ⇌ phosphate_H3O4P [cytosol]
   Genes: PHO84

11. General amino acid permease AGP3
   H(+) [extracellular space] + L-serine_C3H7NO3 [extracellular space] ⇌ L-serine_C3H7NO3 [cytosol]
   Genes: AGP3

12. General amino acid permease AGP1
   H(+) [extracellular space] + L-serine_C3H7NO3 [extracellular space] ⇌ L-serine_C3H7NO3 [cytosol]
   Genes: AGP1

13. General amino-acid permease GAP1
   H(+) [extracellular space] + L-serine_C3H7NO3 [extracellular space] ⇌ L-serine_C3H7NO3 [cytosol]
   Genes: GAP1

14. Dicarboxylic amino acid permease
   H(+) [extracellular space] + L-serine_C3H7NO3 [extracellular space] ⇌ L-serine_C3H7NO3 [cytosol]
   Genes: DIP5

15. High-affinity glutamine permease
   H(+) [extracellular space] + L-serine_C3H7NO3 [extracellular space] ⇌ L-serine_C3H7NO3 [cytosol]
   Genes: GNP1

16. Ammonium transporter MEP3
   NH3_H3N [extracellular space] ⇌ NH3_H3N [cytosol]
   Genes: MEP3

17. Ammonium transporter MEP1
   NH3_H3N [extracellular space] ⇌ NH3_H3N [cytosol]
   Genes: MEP1

18. Ammonium transporter MEP2
   NH3_H3N [extracellular space] ⇌ NH3_H3N [cytosol]
   Genes: MEP2

19. Transport of spermine, extracellular
   spermine_C10H26N4 [extracellular space] → spermine_C10H26N4 [cytosol]

20. Transport of hypoxanthine, extracellular
   H(+) [extracellular space] + hypoxanthine_C5H4N4O [extracellular space] ⇌ hypoxanthine_C5H4N4O [cytosol]

21. Probable glucose transporter HXT5
   alpha-D-glucose_C6H12O6 [extracellular space] → alpha-D-glucose_C6H12O6 [cytosol]
   Genes: HXT5

22. Probable glucose transporter HXT5
   D-fructose_C6H12O6 [extracellular space] → D-fructose_C6H12O6 [cytosol]
   Genes: HXT5

23. Probable glucose transporter HXT5
   alpha-D-mannose_C6H12O6 [extracellular space] → alpha-D-mannose_C6H12O6 [cytosol]
   Genes: HXT5

24. Hexose transporter HXT11
   alpha-D-mannose_C6H12O6 [extracellular space] → alpha-D-mannose_C6H12O6 [cytosol]
   Genes: HXT11

25. Hexose transporter HXT11
   D-fructose_C6H12O6 [extracellular space] → D-fructose_C6H12O6 [cytosol]
   Genes: HXT11

26. Transport of oxidized glutathione, extracellular
   oxidized glutathione_C20H32N6O12S2 [extracellular space] → oxidized glutathione_C20H32N6O12S2 [cytosol]

27. Hexose transporter HXT11
   alpha-D-glucose_C6H12O6 [extracellular space] → alpha-D-glucose_C6H12O6 [cytosol]
   Genes: HXT11

28. Transport of nucleosides and deoxynucleoside, extracellular
   deoxyuridine_C9H12N2O5 [extracellular space] + H(+) [extracellular space] → deoxyuridine_C9H12N2O5 [cytosol]

29. Hexose transporter HXT11
   D-galactose_C6H12O6 [extracellular space] → D-galactose_C6H12O6 [cytosol]
   Genes: HXT11

30. Hexose transporter HXT11
   alpha-D-glucose_C6H12O6 [extracellular space] → alpha-D-glucose_C6H12O6 [cytosol]
   Genes: HXT11

31. Transport of oxygen, extracellular
   oxygen [extracellular space] ⇌ oxygen [cytosol]

32. Transport of formate, extracellular
   formate_CH2O2 [extracellular space] ⇌ formate_CH2O2 [cytosol]

33. Galactose transporter
   D-galactose_C6H12O6 [extracellular space] → D-galactose_C6H12O6 [cytosol]
   Genes: GAL2

34. Transport of pimelic acid, extracellular
   pimelic acid_C7H12O4 [extracellular space] → pimelic acid_C7H12O4 [cytosol]

35. Transport of xanthine, extracellular
   xanthine_C5H4N4O2 [extracellular space] ⇌ xanthine_C5H4N4O2 [cytosol]

36. Purine-cytosine permease FCY22
   H(+) [extracellular space] + cytosine_C4H5N3O [extracellular space] → cytosine_C4H5N3O [cytosol]
   Genes: FCY22

37. High-affinity hexose transporter HXT6
   alpha-D-glucose_C6H12O6 [extracellular space] → alpha-D-glucose_C6H12O6 [cytosol]
   Genes: HXT3

38. Purine-cytosine permease FCY22
   guanine_C5H5N5O [extracellular space] + H(+) [extracellular space] ⇌ guanine_C5H5N5O [cytosol]
   Genes: FCY22

39. Purine-cytosine permease FCY2
   guanine_C5H5N5O [extracellular space] + H(+) [extracellular space] ⇌ guanine_C5H5N5O [cytosol]
   Genes: FCY2

40. Vitamin B6 transporter TPN1
   guanine_C5H5N5O [extracellular space] + H(+) [extracellular space] ⇌ guanine_C5H5N5O [cytosol]
   Genes: TPN1

41. Purine-cytosine permease FCY21
   guanine_C5H5N5O [extracellular space] + H(+) [extracellular space] ⇌ guanine_C5H5N5O [cytosol]
   Genes: FCY21

42. High-affinity hexose transporter HXT6
   D-fructose_C6H12O6 [extracellular space] → D-fructose_C6H12O6 [cytosol]
   Genes: HXT3

43. Purine-cytosine permease FCY22
   adenine_C5H5N5 [extracellular space] + H(+) [extracellular space] → adenine_C5H5N5 [cytosol]
   Genes: FCY22

44. Transport of D-glucosamine 6-phosphate, extracellular
   D-glucosamine 6-phosphate_C6H14NO8P [extracellular space] ⇌ D-glucosamine 6-phosphate_C6H14NO8P [cytosol]

45. High-affinity hexose transporter HXT6
   alpha-D-mannose_C6H12O6 [extracellular space] → alpha-D-mannose_C6H12O6 [cytosol]
   Genes: HXT3

46. Transport of fucose, extracellular
   H(+) [extracellular space] + beta-D-fucose_C6H12O5 [extracellular space] ⇌ beta-D-fucose_C6H12O5 [cytosol]

47. Putative thiamine transporter YOR071C
   H(+) [extracellular space] + thiamin_C12H17N4OS [extracellular space] → thiamin_C12H17N4OS [cytosol]
   Genes: NRT1

48. Transport of thymine, extracellular
   thymine_C5H6N2O2 [extracellular space] ⇌ thymine_C5H6N2O2 [cytosol] + H(+) [extracellular space]

49. acetate transport via proton symport
   acetate_C2H4O2 [extracellular space] + H(+) [extracellular space] ⇌ acetate_C2H4O2 [cytosol]
   Genes: BPH1

50. Transport of 7,8-diaminononanoate, extracellular
   7,8-diaminononanoate_C9H20N2O2 [extracellular space] + H(+) [extracellular space] ⇌ 7,8-diaminononanoate_C9H20N2O2 [cytosol]

51. Transport of 8-amino-7-oxononanoate, extracellular
   8-amino-7-oxononanoate_C9H17NO3 [extracellular space] + H(+) [extracellular space] ⇌ 8-amino-7-oxononanoate_C9H17NO3 [cytosol]

52. Transport of fatty acids, extracellular
   palmitic acid_C16H32O2 [extracellular space] → palmitic acid_C16H32O2 [cytosol]

53. Myo-inositol transporter 2
   myo-inositol_C6H12O6 [extracellular space] + H(+) [extracellular space] → myo-inositol_C6H12O6 [cytosol]
   Genes: ITR2

54. Hexose transporter HXT9
   alpha-D-glucose_C6H12O6 [extracellular space] → alpha-D-glucose_C6H12O6 [cytosol]
   Genes: HXT9

55. Hexose transporter HXT9
   D-galactose_C6H12O6 [extracellular space] → D-galactose_C6H12O6 [cytosol]
   Genes: HXT9

56. Carboxylic acid transporter protein homolog
   H(+) [extracellular space] + pyruvate_C3H4O3 [extracellular space] → pyruvate_C3H4O3 [cytosol]
   Genes: JEN1

57. Hexose transporter HXT9
   D-fructose_C6H12O6 [extracellular space] → D-fructose_C6H12O6 [cytosol]
   Genes: HXT9

58. Carboxylic acid transporter protein homolog
   H(+) [extracellular space] + (R)-lactate_C3H6O3 [extracellular space] ⇌ (R)-lactate_C3H6O3 [cytosol]
   Genes: JEN1

59. Hexose transporter HXT9
   alpha-D-mannose_C6H12O6 [extracellular space] → alpha-D-mannose_C6H12O6 [cytosol]
   Genes: HXT9

60. Myo-inositol transporter 1
   myo-inositol_C6H12O6 [extracellular space] + H(+) [extracellular space] → myo-inositol_C6H12O6 [cytosol]
   Genes: ITR1

61. Transport of fatty acids, extracellular
   myristic acid_C14H28O2 [extracellular space] → myristic acid_C14H28O2 [cytosol]

62. 7-keto 8-aminopelargonic acid transporter
   H(+) [extracellular space] + biotin_C10H16N2O3S [extracellular space] → biotin_C10H16N2O3S [cytosol]
   Genes: BIO5

63. H(+)/biotin symporter
   H(+) [extracellular space] + biotin_C10H16N2O3S [extracellular space] ⇌ biotin_C10H16N2O3S [cytosol]
   Genes: VHT1

64. High-affinity potassium transport protein
   potassium [extracellular space] + H(+) [extracellular space] ⇌ potassium [cytosol]
   Genes: TRK1

65. General amino acid permease AGP1
   H(+) [extracellular space] + L-glutamine_C5H10N2O3 [extracellular space] ⇌ L-glutamine_C5H10N2O3 [cytosol]
   Genes: AGP1

66. Dicarboxylic amino acid permease
   H(+) [extracellular space] + L-glutamine_C5H10N2O3 [extracellular space] ⇌ L-glutamine_C5H10N2O3 [cytosol]
   Genes: DIP5

67. General amino-acid permease GAP1
   H(+) [extracellular space] + L-glutamine_C5H10N2O3 [extracellular space] ⇌ L-glutamine_C5H10N2O3 [cytosol]
   Genes: GAP1

68. High-affinity glutamine permease
   H(+) [extracellular space] + L-glutamine_C5H10N2O3 [extracellular space] ⇌ L-glutamine_C5H10N2O3 [cytosol]
   Genes: GNP1

69. General amino acid permease AGP1
   L-asparagine_C4H8N2O3 [extracellular space] + H(+) [extracellular space] ⇌ L-asparagine_C4H8N2O3 [cytosol]
   Genes: AGP1

70. Dicarboxylic amino acid permease
   L-asparagine_C4H8N2O3 [extracellular space] + H(+) [extracellular space] ⇌ L-asparagine_C4H8N2O3 [cytosol]
   Genes: DIP5

71. General amino-acid permease GAP1
   L-asparagine_C4H8N2O3 [extracellular space] + H(+) [extracellular space] ⇌ L-asparagine_C4H8N2O3 [cytosol]
   Genes: GAP1

72. High-affinity glutamine permease
   L-asparagine_C4H8N2O3 [extracellular space] + H(+) [extracellular space] ⇌ L-asparagine_C4H8N2O3 [cytosol]
   Genes: GNP1

73. General amino acid permease AGP1
   H(+) [extracellular space] + L-isoleucine_C6H13NO2 [extracellular space] ⇌ L-isoleucine_C6H13NO2 [cytosol]
   Genes: AGP1

74. Leu/Val/Ile amino-acid permease
   H(+) [extracellular space] + L-isoleucine_C6H13NO2 [extracellular space] ⇌ L-isoleucine_C6H13NO2 [cytosol]
   Genes: BAP2

75. Valine/tyrosine/tryptophan amino-acid permease
   H(+) [extracellular space] + L-isoleucine_C6H13NO2 [extracellular space] ⇌ L-isoleucine_C6H13NO2 [cytosol]
   Genes: TAT1

76. Valine/tyrosine/tryptophan amino-acid permease
   H(+) [extracellular space] + L-isoleucine_C6H13NO2 [extracellular space] ⇌ L-isoleucine_C6H13NO2 [cytosol]
   Genes: TAT1

77. General amino-acid permease GAP1
   H(+) [extracellular space] + L-isoleucine_C6H13NO2 [extracellular space] ⇌ L-isoleucine_C6H13NO2 [cytosol]
   Genes: GAP1

78. Valine amino-acid permease
   H(+) [extracellular space] + L-isoleucine_C6H13NO2 [extracellular space] ⇌ L-isoleucine_C6H13NO2 [cytosol]
   Genes: BAP3

79. General amino acid permease AGP1
   H(+) [extracellular space] + L-histidine_C6H9N3O2 [extracellular space] ⇌ L-histidine_C6H9N3O2 [cytosol]
   Genes: AGP1

80. Valine/tyrosine/tryptophan amino-acid permease
   H(+) [extracellular space] + L-histidine_C6H9N3O2 [extracellular space] ⇌ L-histidine_C6H9N3O2 [cytosol]
   Genes: TAT1

81. Histidine permease
   H(+) [extracellular space] + L-histidine_C6H9N3O2 [extracellular space] ⇌ L-histidine_C6H9N3O2 [cytosol]
   Genes: HIP1

82. General amino-acid permease GAP1
   H(+) [extracellular space] + L-histidine_C6H9N3O2 [extracellular space] ⇌ L-histidine_C6H9N3O2 [cytosol]
   Genes: GAP1

83. General amino acid permease AGP1
   L-methionine_C5H11NO2S [extracellular space] + H(+) [extracellular space] ⇌ L-methionine_C5H11NO2S [cytosol]
   Genes: AGP1

84. Leu/Val/Ile amino-acid permease
   L-methionine_C5H11NO2S [extracellular space] + H(+) [extracellular space] ⇌ L-methionine_C5H11NO2S [cytosol]
   Genes: BAP2

85. General amino-acid permease GAP1
   L-methionine_C5H11NO2S [extracellular space] + H(+) [extracellular space] ⇌ L-methionine_C5H11NO2S [cytosol]
   Genes: GAP1

86. Low-affinity methionine permease
   L-methionine_C5H11NO2S [extracellular space] + H(+) [extracellular space] ⇌ L-methionine_C5H11NO2S [cytosol]
   Genes: MUP3

87. High-affinity methionine permease
   L-methionine_C5H11NO2S [extracellular space] + H(+) [extracellular space] ⇌ L-methionine_C5H11NO2S [cytosol]
   Genes: MUP1

88. Valine amino-acid permease
   L-methionine_C5H11NO2S [extracellular space] + H(+) [extracellular space] ⇌ L-methionine_C5H11NO2S [cytosol]
   Genes: BAP3

89. High-affinity glutamine permease
   L-methionine_C5H11NO2S [extracellular space] + H(+) [extracellular space] ⇌ L-methionine_C5H11NO2S [cytosol]
   Genes: GNP1

90. General amino acid permease AGP1
   L-leucine_C6H13NO2 [extracellular space] + H(+) [extracellular space] ⇌ L-leucine_C6H13NO2 [cytosol]
   Genes: AGP1

91. Leu/Val/Ile amino-acid permease
   L-leucine_C6H13NO2 [extracellular space] + H(+) [extracellular space] ⇌ L-leucine_C6H13NO2 [cytosol]
   Genes: BAP2

92. Valine/tyrosine/tryptophan amino-acid permease
   L-leucine_C6H13NO2 [extracellular space] + H(+) [extracellular space] ⇌ L-leucine_C6H13NO2 [cytosol]
   Genes: TAT1

93. Valine/tyrosine/tryptophan amino-acid permease
   L-leucine_C6H13NO2 [extracellular space] + H(+) [extracellular space] ⇌ L-leucine_C6H13NO2 [cytosol]
   Genes: TAT1

94. General amino-acid permease GAP1
   L-leucine_C6H13NO2 [extracellular space] + H(+) [extracellular space] ⇌ L-leucine_C6H13NO2 [cytosol]
   Genes: GAP1

95. Valine amino-acid permease
   L-leucine_C6H13NO2 [extracellular space] + H(+) [extracellular space] ⇌ L-leucine_C6H13NO2 [cytosol]
   Genes: BAP3

96. High-affinity glutamine permease
   L-leucine_C6H13NO2 [extracellular space] + H(+) [extracellular space] ⇌ L-leucine_C6H13NO2 [cytosol]
   Genes: GNP1

97. General amino acid permease AGP1
   L-phenylalanine_C9H11NO2 [extracellular space] + H(+) [extracellular space] ⇌ L-phenylalanine_C9H11NO2 [cytosol]
   Genes: AGP1

98. Leu/Val/Ile amino-acid permease
   L-phenylalanine_C9H11NO2 [extracellular space] + H(+) [extracellular space] ⇌ L-phenylalanine_C9H11NO2 [cytosol]
   Genes: BAP2

99. General amino-acid permease GAP1
   L-phenylalanine_C9H11NO2 [extracellular space] + H(+) [extracellular space] ⇌ L-phenylalanine_C9H11NO2 [cytosol]
   Genes: GAP1

100. Tryptophan permease
   L-phenylalanine_C9H11NO2 [extracellular space] + H(+) [extracellular space] ⇌ L-phenylalanine_C9H11NO2 [cytosol]
   Genes: TAT2

101. Valine amino-acid permease
   L-phenylalanine_C9H11NO2 [extracellular space] + H(+) [extracellular space] ⇌ L-phenylalanine_C9H11NO2 [cytosol]
   Genes: BAP3

102. Leu/Val/Ile amino-acid permease
   H(+) [extracellular space] + L-cysteine_C3H7NO2S [extracellular space] ⇌ L-cysteine_C3H7NO2S [cytosol]
   Genes: BAP2

103. Valine/tyrosine/tryptophan amino-acid permease
   H(+) [extracellular space] + L-cysteine_C3H7NO2S [extracellular space] ⇌ L-cysteine_C3H7NO2S [cytosol]
   Genes: TAT1

104. Tryptophan permease
   H(+) [extracellular space] + L-cysteine_C3H7NO2S [extracellular space] ⇌ L-cysteine_C3H7NO2S [cytosol]
   Genes: TAT2

105. Valine amino-acid permease
   H(+) [extracellular space] + L-cysteine_C3H7NO2S [extracellular space] ⇌ L-cysteine_C3H7NO2S [cytosol]
   Genes: BAP3

106. General amino-acid permease GAP1
   H(+) [extracellular space] + L-cysteine_C3H7NO2S [extracellular space] ⇌ L-cysteine_C3H7NO2S [cytosol]
   Genes: GAP1

107. High-affinity glutamine permease
   H(+) [extracellular space] + L-cysteine_C3H7NO2S [extracellular space] ⇌ L-cysteine_C3H7NO2S [cytosol]
   Genes: GNP1

108. Leu/Val/Ile amino-acid permease
   H(+) [extracellular space] + L-tryptophan_C11H12N2O2 [extracellular space] ⇌ L-tryptophan_C11H12N2O2 [cytosol]
   Genes: BAP2

109. Valine/tyrosine/tryptophan amino-acid permease
   H(+) [extracellular space] + L-tryptophan_C11H12N2O2 [extracellular space] ⇌ L-tryptophan_C11H12N2O2 [cytosol]
   Genes: TAT1

110. General amino-acid permease GAP1
   H(+) [extracellular space] + L-tryptophan_C11H12N2O2 [extracellular space] ⇌ L-tryptophan_C11H12N2O2 [cytosol]
   Genes: GAP1

111. Tryptophan permease
   H(+) [extracellular space] + L-tryptophan_C11H12N2O2 [extracellular space] ⇌ L-tryptophan_C11H12N2O2 [cytosol]
   Genes: TAT2

112. Valine amino-acid permease
   H(+) [extracellular space] + L-tryptophan_C11H12N2O2 [extracellular space] ⇌ L-tryptophan_C11H12N2O2 [cytosol]
   Genes: BAP3

113. Valine/tyrosine/tryptophan amino-acid permease
   H(+) [extracellular space] + L-tryptophan_C11H12N2O2 [extracellular space] ⇌ L-tryptophan_C11H12N2O2 [cytosol]
   Genes: TAT1

114. General amino acid permease AGP1
   H(+) [extracellular space] + L-alanine_C3H7NO2 [extracellular space] ⇌ L-alanine_C3H7NO2 [cytosol]
   Genes: AGP1

115. Dicarboxylic amino acid permease
   H(+) [extracellular space] + L-alanine_C3H7NO2 [extracellular space] ⇌ L-alanine_C3H7NO2 [cytosol]
   Genes: DIP5

116. Tryptophan permease
   H(+) [extracellular space] + L-alanine_C3H7NO2 [extracellular space] ⇌ L-alanine_C3H7NO2 [cytosol]
   Genes: TAT2

117. General amino-acid permease GAP1
   H(+) [extracellular space] + L-alanine_C3H7NO2 [extracellular space] ⇌ L-alanine_C3H7NO2 [cytosol]
   Genes: GAP1

118. Proline-specific permease
   H(+) [extracellular space] + L-alanine_C3H7NO2 [extracellular space] ⇌ L-alanine_C3H7NO2 [cytosol]
   Genes: PUT4

119. Leu/Val/Ile amino-acid permease
   H(+) [extracellular space] + L-valine_C5H11NO2 [extracellular space] ⇌ L-valine_C5H11NO2 [cytosol]
   Genes: BAP2

120. Valine/tyrosine/tryptophan amino-acid permease
   H(+) [extracellular space] + L-valine_C5H11NO2 [extracellular space] ⇌ L-valine_C5H11NO2 [cytosol]
   Genes: TAT1

121. General amino acid permease AGP1
   H(+) [extracellular space] + L-valine_C5H11NO2 [extracellular space] ⇌ L-valine_C5H11NO2 [cytosol]
   Genes: AGP1

122. General amino-acid permease GAP1
   H(+) [extracellular space] + L-valine_C5H11NO2 [extracellular space] ⇌ L-valine_C5H11NO2 [cytosol]
   Genes: GAP1

123. Valine amino-acid permease
   H(+) [extracellular space] + L-valine_C5H11NO2 [extracellular space] ⇌ L-valine_C5H11NO2 [cytosol]
   Genes: BAP3

124. Transport of riboflavin, extracellular
   riboflavin_C17H20N4O6 [extracellular space] + H(+) [extracellular space] → riboflavin_C17H20N4O6 [cytosol]

125. Leu/Val/Ile amino-acid permease
   H(+) [extracellular space] + L-tyrosine_C9H11NO3 [extracellular space] ⇌ L-tyrosine_C9H11NO3 [cytosol]
   Genes: BAP2

126. Valine/tyrosine/tryptophan amino-acid permease
   H(+) [extracellular space] + L-tyrosine_C9H11NO3 [extracellular space] ⇌ L-tyrosine_C9H11NO3 [cytosol]
   Genes: TAT1

127. General amino acid permease AGP1
   H(+) [extracellular space] + L-tyrosine_C9H11NO3 [extracellular space] ⇌ L-tyrosine_C9H11NO3 [cytosol]
   Genes: AGP1

128. General amino-acid permease GAP1
   H(+) [extracellular space] + L-tyrosine_C9H11NO3 [extracellular space] ⇌ L-tyrosine_C9H11NO3 [cytosol]
   Genes: GAP1

129. Tryptophan permease
   H(+) [extracellular space] + L-tyrosine_C9H11NO3 [extracellular space] ⇌ L-tyrosine_C9H11NO3 [cytosol]
   Genes: TAT2

130. Valine amino-acid permease
   H(+) [extracellular space] + L-tyrosine_C9H11NO3 [extracellular space] ⇌ L-tyrosine_C9H11NO3 [cytosol]
   Genes: BAP3

131. Valine/tyrosine/tryptophan amino-acid permease
   H(+) [extracellular space] + L-tyrosine_C9H11NO3 [extracellular space] ⇌ L-tyrosine_C9H11NO3 [cytosol]
   Genes: TAT1

132. Transport of succinate, extracellular
   H(+) [extracellular space] + succinate_C4H6O4 [extracellular space] ⇌ succinate_C4H6O4 [cytosol]

133. High-affinity hexose transporter HXT6
   alpha-D-mannose_C6H12O6 [extracellular space] → alpha-D-mannose_C6H12O6 [cytosol]
   Genes: HXT7

134. High-affinity hexose transporter HXT6
   alpha-D-glucose_C6H12O6 [extracellular space] → alpha-D-glucose_C6H12O6 [cytosol]
   Genes: HXT7

135. High-affinity hexose transporter HXT6
   D-fructose_C6H12O6 [extracellular space] → D-fructose_C6H12O6 [cytosol]
   Genes: HXT7

136. Transport of carbon dioxide, extracellular
   CO2_CO2 [extracellular space] ⇌ CO2_CO2 [cytosol]

137. Transport of ethanol, extracellular
   ethanol_C2H6O [extracellular space] ⇌ ethanol_C2H6O [cytosol]

138. Transport of dicarboxylates, extracellular
   H(+) [extracellular space] + fumarate_C4H4O4 [extracellular space] ⇌ fumarate_C4H4O4 [cytosol]

139. Purine-cytosine permease FCY2
   H(+) [extracellular space] + cytosine_C4H5N3O [extracellular space] → cytosine_C4H5N3O [cytosol]
   Genes: FCY2

140. Purine-cytosine permease FCY2
   adenine_C5H5N5 [extracellular space] + H(+) [extracellular space] → adenine_C5H5N5 [cytosol]
   Genes: FCY2